Threonine and Lysine Metabolism in an organism or community that the file does not name
Subsystem of E. coli iJR904 (bioasp/meneco-pp), a genome-scale metabolic model of an organism or community that the file does not name. It holds 11 reactions.
The model file names no subsystems; reactions are grouped by the subsystem or pathway that their identifiers have in BiGG, VMH, KEGG or MetaCyc, so a group may be only a fragment of its pathway.

reaction | equation | compartment | EC | gene rule | PMID
AOBUTDs: L-2-amino-3-oxobutanoate decarboxylation (spontaneous) | L-2-Amino-3-oxobutanoate + H+ -> CO2 + Aminoacetone | cytosol | 1.1.1.381 | - | -
APPLDHr: Aminopropanol dehydrogenase reversible | Aminoacetone + H+ + NADH <-> 1-Aminopropan-2-ol + NAD+ | cytosol | 1.1.1.75, 2.3.1.37 | - | -
ASPK: Aspartate kinase | asp-L + ATP C10H12N5O13P3 <-> ADP C10H12N5O10P2 + 4-Phospho-L-aspartate | cytosol | 2.7.2.4 | - | -
ASAD: Aspartate-semialdehyde dehydrogenase | L-Aspartate 4-semialdehyde + NADP+ + Phosphate <-> H+ + NADPH + 4-Phospho-L-aspartate | cytosol | 1.2.1.11 | - | -
HSDy: Homoserine dehydrogenase (NADPH) | hom-L + NADP+ <-> H+ + NADPH + L-Aspartate 4-semialdehyde | cytosol | 1.1.1.3 | - | -
DHDPS: Dihydrodipicolinate synthase | L-Aspartate 4-semialdehyde + Pyruvate -> 2,3-Dihydrodipicolinate + H+ + 2 H2O | cytosol | - | - | -
HSK: Homoserine kinase | ATP C10H12N5O13P3 + hom-L -> ADP C10H12N5O10P2 + H+ + O-Phospho-L-homoserine | cytosol | 2.7.1.39 | - | -
THRS: Threonine synthase | H2O + O-Phospho-L-homoserine -> thr-L + Phosphate | cytosol | 4.2.3.1 | - | -
PTHRpp: Phospho-L-threonine phosphatase (periplasmic) | H2O + L-Threonine O-3-phosphate -> Phosphate + thr-L | periplasm | 3.1.3 | - | -
SDPDS: Succinyl-diaminopimelate desuccinylase | H2O + N-Succinyl-LL-2,6-diaminoheptanedioate -> Succinate + 26dap-LL | cytosol | 3.5.1.18 | - | -
SDPTA: Succinyldiaminopimelate transaminase | 2-Oxoglutarate + N-Succinyl-LL-2,6-diaminoheptanedioate <-> glu-L + N-Succinyl-2-L-amino-6-oxoheptanedioate | cytosol | 2.6.1.17 | - | -